Cardiolipin Biosynthesis CL(15:0/i-16:0/22:0/23:0) (SMP0205225)

Organism: Homo sapiens
Category: Metabolite Pathway / Metabolic

Description:
Cardiolipin (CL) is an important component of the inner mitochondrial membrane where it constitutes about 20% of the total lipid composition. It is essential for the optimal function of numerous enzymes that are involved in mitochondrial energy metabolism (Wikipedia). Cardiolipin biosynthesis occurs mainly in the mitochondria, but there also exists an alternative synthesis route for CDP-diacylglycerol that takes place in the endoplasmic reticulum. This second route may supplement this pathway. All membrane-localized enzymes are coloured dark green in the image. First, dihydroxyacetone phosphate (or glycerone phosphate) from glycolysis is used by the cytosolic enzyme glycerol-3-phosphate dehydrogenase [NAD(+)] to synthesize sn-glycerol 3-phosphate. Second, the mitochondrial outer membrane enzyme glycerol-3-phosphate acyltransferase esterifies an acyl-group to the sn-1 position of sn-glycerol 3-phosphate to form 1-acyl-sn-glycerol 3-phosphate (lysophosphatidic acid or LPA). Third, the enzyme 1-acyl-sn-glycerol-3-phosphate acyltransferase converts LPA into phosphatidic acid (PA or 1,2-diacyl-sn-glycerol 3-phosphate) by esterifying an acyl-group to the sn-2 position of the glycerol backbone. PA is then transferred to the inner mitochondrial membrane to continue cardiolipin synthesis. Fourth, magnesium-dependent phosphatidate cytidylyltransferase catalyzes the conversion of PA into CDP-diacylglycerol. Fifth, CDP-diacylglycerol--glycerol-3-phosphate 3-phosphatidyltransferase synthesizes phosphatidylglycerophosphate (PGP). Sixth, phosphatidylglycerophosphatase and protein-tyrosine phosphatase dephosphorylates PGP to form phosphatidylglycerol (PG). Last, cardiolipin synthase catalyzes the synthesis of cardiolipin by transferring a phosphatidyl group from a second CDP-diacylglycerol to PG. It requires a divalent metal cation cofactor.

References:
PMID 16678169, PMID 21173190, PMID 22409430, PMID 18238778, PMID 16460752, PMID 24549054, PMID 7772607, PMID 14702039, PMID 17974005